Metabolic pathways - Fervidibacillus albus (part 1 of 4)
KEGG pathway faf01100
Organism: Fervidibacillus albus (Prokaryotes > Bacteria > Bacilli > Fervidibacillus)
Derived from the reference map by orthology, which does not show that the pathway is active here.
Only part of this genome's gene assignments is listed here.
Class: Pathway map

Fatty acid biosynthesis, elongation (module M00083, complete in this genome)
1) Acetyl-[acyl-carrier protein] + Malonyl-[acyl-carrier protein] <=> Acetoacetyl-[acp]. Acetyl-[acyl-carrier protein] + Malonyl-[acyl-carrier protein] <=> Acetoacetyl-[acp] + CO2 + Acyl-carrier protein (R04355, EC 2.3.1.179). Catalysed by 3-oxoacyl-[acyl-carrier-protein] synthase II: fabF (OE104_08370).
2) Acetoacetyl-[acp] <=> (3R)-3-Hydroxybutanoyl-[acyl-carrier protein]. Reaction R04533.
3) (3R)-3-Hydroxybutanoyl-[acyl-carrier protein] <=> But-2-enoyl-[acyl-carrier protein]. (3R)-3-Hydroxybutanoyl-[acyl-carrier protein] <=> But-2-enoyl-[acyl-carrier protein] + H2O (R04428, EC 4.2.1.59). Catalysed by 3-hydroxyacyl-[acyl-carrier-protein] dehydratase: fabZ (OE104_14370).
4) But-2-enoyl-[acyl-carrier protein] <=> Butyryl-[acp]. Butyryl-[acp] + NAD+ <=> But-2-enoyl-[acyl-carrier protein] + NADH + H+ (R04429, EC 1.3.1.9). Catalysed by enoyl-[acyl-carrier protein] reductase I: fabI (OE104_08260). Alternatively: Butyryl-[acp] + NADP+ <=> But-2-enoyl-[acyl-carrier protein] + NADPH + H+ (R04430, EC 1.3.1.10). Catalysed by enoyl-[acyl-carrier protein] reductase I: fabI.
5) Butyryl-[acp] + Malonyl-[acyl-carrier protein] <=> 3-Oxohexanoyl-[acp]. Butyryl-[acp] + Malonyl-[acyl-carrier protein] <=> 3-Oxohexanoyl-[acp] + CO2 + Acyl-carrier protein (R04952, EC 2.3.1.179). Catalysed by 3-oxoacyl-[acyl-carrier-protein] synthase II: fabF.
6) 3-Oxohexanoyl-[acp] <=> (3R)-3-Hydroxyhexanoyl-[acyl-carrier protein]. Reaction R04953.
7) (3R)-3-Hydroxyhexanoyl-[acyl-carrier protein] <=> trans-Hex-2-enoyl-[acp]. (3R)-3-Hydroxyhexanoyl-[acyl-carrier protein] <=> trans-Hex-2-enoyl-[acp] + H2O (R04954, EC 4.2.1.59). Catalysed by 3-hydroxyacyl-[acyl-carrier-protein] dehydratase: fabZ.
8) trans-Hex-2-enoyl-[acp] <=> Hexanoyl-[acp]. Hexanoyl-[acp] + NAD+ <=> trans-Hex-2-enoyl-[acp] + NADH + H+ (R04955, EC 1.3.1.9). Catalysed by enoyl-[acyl-carrier protein] reductase I: fabI. Alternatively: Hexanoyl-[acp] + NADP+ <=> trans-Hex-2-enoyl-[acp] + NADPH + H+ (R04956, EC 1.3.1.10). Catalysed by enoyl-[acyl-carrier protein] reductase I: fabI.
9) Hexanoyl-[acp] + Malonyl-[acyl-carrier protein] <=> 3-Oxooctanoyl-[acp]. Hexanoyl-[acp] + Malonyl-[acyl-carrier protein] <=> 3-Oxooctanoyl-[acp] + CO2 + Acyl-carrier protein (R04957, EC 2.3.1.179). Catalysed by 3-oxoacyl-[acyl-carrier-protein] synthase II: fabF.
10) 3-Oxooctanoyl-[acp] <=> (3R)-3-Hydroxyoctanoyl-[acyl-carrier protein]. Reaction R04536.
11) (3R)-3-Hydroxyoctanoyl-[acyl-carrier protein] <=> trans-Oct-2-enoyl-[acp]. (3R)-3-Hydroxyoctanoyl-[acyl-carrier protein] <=> trans-Oct-2-enoyl-[acp] + H2O (R04537, EC 4.2.1.59). Catalysed by 3-hydroxyacyl-[acyl-carrier-protein] dehydratase: fabZ.
12) trans-Oct-2-enoyl-[acp] <=> Octanoyl-[acp]. Octanoyl-[acp] + NAD+ <=> trans-Oct-2-enoyl-[acp] + NADH + H+ (R04958, EC 1.3.1.9). Catalysed by enoyl-[acyl-carrier protein] reductase I: fabI. Alternatively: Octanoyl-[acp] + NADP+ <=> trans-Oct-2-enoyl-[acp] + NADPH + H+ (R04959, EC 1.3.1.10). Catalysed by enoyl-[acyl-carrier protein] reductase I: fabI.
13) Octanoyl-[acp] + Malonyl-[acyl-carrier protein] <=> 3-Oxodecanoyl-[acp]. Octanoyl-[acp] + Malonyl-[acyl-carrier protein] <=> 3-Oxodecanoyl-[acp] + CO2 + Acyl-carrier protein (R04960, EC 2.3.1.179). Catalysed by 3-oxoacyl-[acyl-carrier-protein] synthase II: fabF.
14) 3-Oxodecanoyl-[acp] <=> (3R)-3-Hydroxydecanoyl-[acyl-carrier protein]. Reaction R04534.
15) (3R)-3-Hydroxydecanoyl-[acyl-carrier protein] <=> trans-Dec-2-enoyl-[acp]. (3R)-3-Hydroxydecanoyl-[acyl-carrier protein] <=> trans-Dec-2-enoyl-[acp] + H2O (R04535, EC 4.2.1.59). Catalysed by 3-hydroxyacyl-[acyl-carrier-protein] dehydratase: fabZ.
16) trans-Dec-2-enoyl-[acp] <=> Decanoyl-[acp]. Decanoyl-[acp] + NAD+ <=> trans-Dec-2-enoyl-[acp] + NADH + H+ (R04961, EC 1.3.1.9). Catalysed by enoyl-[acyl-carrier protein] reductase I: fabI. Alternatively: Decanoyl-[acp] + NADP+ <=> trans-Dec-2-enoyl-[acp] + NADPH + H+ (R04962, EC 1.3.1.10). Catalysed by enoyl-[acyl-carrier protein] reductase I: fabI.
17) Decanoyl-[acp] + Malonyl-[acyl-carrier protein] <=> 3-Oxododecanoyl-[acp]. Decanoyl-[acp] + Malonyl-[acyl-carrier protein] <=> 3-Oxododecanoyl-[acp] + CO2 + Acyl-carrier protein (R04963, EC 2.3.1.179). Catalysed by 3-oxoacyl-[acyl-carrier-protein] synthase II: fabF.
18) 3-Oxododecanoyl-[acp] <=> (3R)-3-Hydroxydodecanoyl-[acyl-carrier protein]. Reaction R04964.
19) (3R)-3-Hydroxydodecanoyl-[acyl-carrier protein] <=> trans-Dodec-2-enoyl-[acp]. (3R)-3-Hydroxydodecanoyl-[acyl-carrier protein] <=> trans-Dodec-2-enoyl-[acp] + H2O (R04965, EC 4.2.1.59). Catalysed by 3-hydroxyacyl-[acyl-carrier-protein] dehydratase: fabZ.
20) trans-Dodec-2-enoyl-[acp] <=> Dodecanoyl-[acyl-carrier protein]. Dodecanoyl-[acyl-carrier protein] + NAD+ <=> trans-Dodec-2-enoyl-[acp] + NADH + H+ (R04724, EC 1.3.1.9). Catalysed by enoyl-[acyl-carrier protein] reductase I: fabI. Alternatively: Dodecanoyl-[acyl-carrier protein] + NADP+ <=> trans-Dodec-2-enoyl-[acp] + NADPH + H+ (R04725, EC 1.3.1.10). Catalysed by enoyl-[acyl-carrier protein] reductase I: fabI.
21) Dodecanoyl-[acyl-carrier protein] + Malonyl-[acyl-carrier protein] <=> 3-Oxotetradecanoyl-[acp]. Dodecanoyl-[acyl-carrier protein] + Malonyl-[acyl-carrier protein] <=> 3-Oxotetradecanoyl-[acp] + CO2 + Acyl-carrier protein (R04726, EC 2.3.1.179). Catalysed by 3-oxoacyl-[acyl-carrier-protein] synthase II: fabF.
22) 3-Oxotetradecanoyl-[acp] <=> (3R)-3-Hydroxytetradecanoyl-[acyl-carrier protein]. Reaction R04566.
23) (3R)-3-Hydroxytetradecanoyl-[acyl-carrier protein] <=> trans-Tetradec-2-enoyl-[acp]. (3R)-3-Hydroxytetradecanoyl-[acyl-carrier protein] <=> trans-Tetradec-2-enoyl-[acp] + H2O (R04568, EC 4.2.1.59). Catalysed by 3-hydroxyacyl-[acyl-carrier-protein] dehydratase: fabZ.
24) trans-Tetradec-2-enoyl-[acp] <=> Tetradecanoyl-[acp]. Tetradecanoyl-[acp] + NAD+ <=> trans-Tetradec-2-enoyl-[acp] + NADH + H+ (R04966, EC 1.3.1.9). Catalysed by enoyl-[acyl-carrier protein] reductase I: fabI. Alternatively: Tetradecanoyl-[acp] + NADP+ <=> trans-Tetradec-2-enoyl-[acp] + NADPH + H+ (R04967, EC 1.3.1.10). Catalysed by enoyl-[acyl-carrier protein] reductase I: fabI.
25) Tetradecanoyl-[acp] + Malonyl-[acyl-carrier protein] <=> 3-Oxohexadecanoyl-[acp]. Tetradecanoyl-[acp] + Malonyl-[acyl-carrier protein] <=> 3-Oxohexadecanoyl-[acp] + CO2 + Acyl-carrier protein (R04968, EC 2.3.1.179). Catalysed by 3-oxoacyl-[acyl-carrier-protein] synthase II: fabF.
26) 3-Oxohexadecanoyl-[acp] <=> (3R)-3-Hydroxypalmitoyl-[acyl-carrier protein]. Reaction R04543.
27) (3R)-3-Hydroxypalmitoyl-[acyl-carrier protein] <=> trans-Hexadec-2-enoyl-[acp]. (3R)-3-Hydroxypalmitoyl-[acyl-carrier protein] <=> trans-Hexadec-2-enoyl-[acp] + H2O (R04544, EC 4.2.1.59). Catalysed by 3-hydroxyacyl-[acyl-carrier-protein] dehydratase: fabZ.
28) trans-Hexadec-2-enoyl-[acp] <=> Hexadecanoyl-[acp]. Hexadecanoyl-[acp] + NAD+ <=> trans-Hexadec-2-enoyl-[acp] + NADH + H+ (R04969, EC 1.3.1.9). Catalysed by enoyl-[acyl-carrier protein] reductase I: fabI. Alternatively: Hexadecanoyl-[acp] + NADP+ <=> trans-Hexadec-2-enoyl-[acp] + NADPH + H+ (R04970, EC 1.3.1.10). Catalysed by enoyl-[acyl-carrier protein] reductase I: fabI.

Citrate cycle (TCA cycle, Krebs cycle) (module M00009, complete in this genome)
1) Acetyl-CoA + Oxaloacetate <=> Citrate. Citrate + CoA <=> Acetyl-CoA + H2O + Oxaloacetate (R00351, EC 2.3.3.1, 2.3.3.5). Catalysed by citrate synthase: citZ (OE104_02165), OE104_07545.
2) Citrate <=> Isocitrate. Citrate <=> cis-Aconitate + H2O (R01325, EC 4.2.1.3). Catalysed by aconitate hydratase: acnA (OE104_06160). Then: Isocitrate <=> cis-Aconitate + H2O (R01900, EC 4.2.1.3). Catalysed by aconitate hydratase: acnA. Alternatively: Citrate <=> Isocitrate (R01324, EC 4.2.1.3). Catalysed by aconitate hydratase: acnA.
3) Isocitrate <=> 2-Oxoglutarate. Isocitrate + NADP+ <=> Oxalosuccinate + NADPH + H+ (R01899, EC 1.1.1.42). Catalysed by isocitrate dehydrogenase: icd (OE104_02170). Then: Oxalosuccinate <=> 2-Oxoglutarate + CO2 (R00268, EC 1.1.1.42). Catalysed by isocitrate dehydrogenase: icd. Alternatively: Isocitrate + NADP+ <=> 2-Oxoglutarate + CO2 + NADPH + H+ (R00267, EC 1.1.1.42). Catalysed by isocitrate dehydrogenase: icd.
4) 2-Oxoglutarate + Enzyme N6-(lipoyl)lysine => [Dihydrolipoyllysine-residue succinyltransferase] S-succinyldihydrolipoyllysine. 2-Oxoglutarate + Thiamin diphosphate <=> 3-Carboxy-1-hydroxypropyl-ThPP + CO2 (R00621, EC 1.2.4.2). Catalysed by 2-oxoglutarate dehydrogenase E1 component: OE104_06995. Then: 3-Carboxy-1-hydroxypropyl-ThPP + Enzyme N6-(lipoyl)lysine <=> [Dihydrolipoyllysine-residue succinyltransferase] S-succinyldihydrolipoyllysine + Thiamin diphosphate (R03316, EC 1.2.4.2). Catalysed by 2-oxoglutarate dehydrogenase E1 component: OE104_06995. Alternatively: 2-Oxoglutarate + Enzyme N6-(lipoyl)lysine <=> [Dihydrolipoyllysine-residue succinyltransferase] S-succinyldihydrolipoyllysine + CO2 (R01700, EC 1.2.4.2). Catalysed by 2-oxoglutarate dehydrogenase E1 component: OE104_06995.
5) [Dihydrolipoyllysine-residue succinyltransferase] S-succinyldihydrolipoyllysine => Succinyl-CoA + Enzyme N6-(dihydrolipoyl)lysine. Succinyl-CoA + Enzyme N6-(dihydrolipoyl)lysine <=> CoA + [Dihydrolipoyllysine-residue succinyltransferase] S-succinyldihydrolipoyllysine (R02570, EC 2.3.1.61). Catalysed by 2-oxoglutarate dehydrogenase E2 component (dihydrolipoamide succinyltransferase): odhB (OE104_06990).
6) Enzyme N6-(dihydrolipoyl)lysine <=> Enzyme N6-(lipoyl)lysine. Enzyme N6-(dihydrolipoyl)lysine + NAD+ <=> Enzyme N6-(lipoyl)lysine + NADH + H+ (R07618, EC 1.8.1.4). Catalysed by dihydrolipoyl dehydrogenase: lpdA (OE104_03855), lpdA (OE104_07335).
7) Succinyl-CoA <=> Succinate. ATP + Succinate + CoA <=> ADP + Orthophosphate + Succinyl-CoA (R00405, EC 6.2.1.5). Catalysed by succinyl-CoA synthetase alpha subunit: sucD (OE104_05130); succinyl-CoA synthetase beta subunit: sucC (OE104_05125). Alternatively: Succinyl-CoA + Acetate <=> Acetyl-CoA + Succinate (R10343, EC 2.8.3.18). Catalysed by succinyl-CoA:acetate CoA-transferase: OE104_13910.
8) Succinate <=> Fumarate. Quinone + Succinate <=> Hydroquinone + Fumarate (R02164, EC 1.3.5.1). Catalysed by succinate dehydrogenase flavoprotein subunit: sdhA (OE104_02410); succinate dehydrogenase iron-sulfur subunit: sdhB (OE104_02415); succinate dehydrogenase cytochrome b subunit: OE104_02405.
9) Fumarate <=> (S)-Malate. (S)-Malate <=> Fumarate + H2O (R01082, EC 4.2.1.2). Catalysed by fumarate hydratase, class II: fumC (OE104_11625).
10) (S)-Malate <=> Oxaloacetate. (S)-Malate + NAD+ <=> Oxaloacetate + NADH + H+ (R00342, EC 1.1.1.37). Catalysed by malate dehydrogenase: mdh (OE104_02175). Alternatively: (S)-Malate + Quinone <=> Oxaloacetate + Hydroquinone (R00361, EC 1.1.5.4). Catalysed by malate dehydrogenase (quinone): OE104_07575.

Histidine biosynthesis, PRPP => histidine (module M00026, complete in this genome)
1) 5-Phospho-alpha-D-ribose 1-diphosphate <=> 1-(5-Phospho-D-ribosyl)-ATP. 1-(5-Phospho-D-ribosyl)-ATP + Diphosphate <=> ATP + 5-Phospho-alpha-D-ribose 1-diphosphate (R01071, EC 2.4.2.17). Catalysed by ATP phosphoribosyltransferase: hisG (OE104_06630); ATP phosphoribosyltransferase regulatory subunit: hisZ (OE104_06635).
2) 1-(5-Phospho-D-ribosyl)-ATP <=> Phosphoribosyl-AMP. 1-(5-Phospho-D-ribosyl)-ATP + H2O <=> Phosphoribosyl-AMP + Diphosphate (R04035, EC 3.6.1.31). Catalysed by phosphoribosyl-AMP cyclohydrolase / phosphoribosyl-ATP pyrophosphohydrolase: hisIE (OE104_06600).
3) Phosphoribosyl-AMP <=> 5-(5-Phospho-D-ribosylaminoformimino)-1-(5-phosphoribosyl)-imidazole-4-carboxamide. Phosphoribosyl-AMP + H2O <=> 5-(5-Phospho-D-ribosylaminoformimino)-1-(5-phosphoribosyl)-imidazole-4-carboxamide (R04037, EC 3.5.4.19). Catalysed by phosphoribosyl-AMP cyclohydrolase / phosphoribosyl-ATP pyrophosphohydrolase: hisIE.
4) 5-(5-Phospho-D-ribosylaminoformimino)-1-(5-phosphoribosyl)-imidazole-4-carboxamide <=> N-(5'-Phospho-D-1'-ribulosylformimino)-5-amino-1-(5''-phospho-D-ribosyl)-4-imidazolecarboxamide (R04640, EC 5.3.1.16). Catalysed by phosphoribosylformimino-5-aminoimidazole carboxamide ribotide isomerase: hisA (OE104_06610).
5) N-(5'-Phospho-D-1'-ribulosylformimino)-5-amino-1-(5''-phospho-D-ribosyl)-4-imidazolecarboxamide <=> D-erythro-1-(Imidazol-4-yl)glycerol 3-phosphate. N-(5'-Phospho-D-1'-ribulosylformimino)-5-amino-1-(5''-phospho-D-ribosyl)-4-imidazolecarboxamide + L-Glutamine <=> D-erythro-1-(Imidazol-4-yl)glycerol 3-phosphate + 1-(5'-Phosphoribosyl)-5-amino-4-imidazolecarboxamide + L-Glutamate (R04558, EC 4.3.2.10). Catalysed by imidazole glycerol-phosphate synthase subunit HisF: hisF (OE104_06605).
6) D-erythro-1-(Imidazol-4-yl)glycerol 3-phosphate <=> 3-(Imidazol-4-yl)-2-oxopropyl phosphate. D-erythro-1-(Imidazol-4-yl)glycerol 3-phosphate <=> 3-(Imidazol-4-yl)-2-oxopropyl phosphate + H2O (R03457, EC 4.2.1.19). Catalysed by imidazoleglycerol-phosphate dehydratase: hisB (OE104_06620).
7) 3-(Imidazol-4-yl)-2-oxopropyl phosphate <=> L-Histidinol phosphate. L-Histidinol phosphate + 2-Oxoglutarate <=> 3-(Imidazol-4-yl)-2-oxopropyl phosphate + L-Glutamate (R03243, EC 2.6.1.9). Catalysed by histidinol-phosphate aminotransferase: hisC (OE104_06595).
8) L-Histidinol phosphate <=> L-Histidinol. Reaction R03013.
9) L-Histidinol <=> L-Histidinal. L-Histidinol + NAD+ <=> L-Histidinal + NADH + H+ (R03012, EC 1.1.1.23). Catalysed by histidinol dehydrogenase: hisD (OE104_06625).
10) L-Histidinal <=> L-Histidine. L-Histidinal + H2O + NAD+ <=> L-Histidine + NADH + H+ (R01163, EC 1.1.1.23). Catalysed by histidinol dehydrogenase: hisD.

Glycolysis (Embden-Meyerhof pathway), glucose => pyruvate (module M00001, complete in this genome)
1) alpha-D-Glucose <=> alpha-D-Glucose 6-phosphate. Reaction R01786 or R02189 or R09085.
2) alpha-D-Glucose 6-phosphate <=> D-Fructose 6-phosphate (R13199, EC 5.3.1.9). Catalysed by glucose-6-phosphate isomerase: OE104_01245.
3) D-Fructose 6-phosphate <=> D-Fructose 1,6-bisphosphate. ATP + D-Fructose 6-phosphate <=> ADP + D-Fructose 1,6-bisphosphate (R00756, EC 2.7.1.11). Catalysed by 6-phosphofructokinase 1: pfkA (OE104_02145).
4) D-Fructose 1,6-bisphosphate <=> Glycerone phosphate + D-Glyceraldehyde 3-phosphate (R01068, EC 4.1.2.13). Catalysed by fructose-bisphosphate aldolase, class II: OE104_14150.
5) Glycerone phosphate <=> D-Glyceraldehyde 3-phosphate. D-Glyceraldehyde 3-phosphate <=> Glycerone phosphate (R01015, EC 5.3.1.1). Catalysed by triosephosphate isomerase (TIM): tpiA (OE104_00540).
6) D-Glyceraldehyde 3-phosphate <=> 3-Phospho-D-glyceroyl phosphate. D-Glyceraldehyde 3-phosphate + Orthophosphate + NAD+ <=> 3-Phospho-D-glyceroyl phosphate + NADH + H+ (R01061, EC 1.2.1.12). Catalysed by glyceraldehyde 3-phosphate dehydrogenase (phosphorylating): gap (OE104_00530).
7) 3-Phospho-D-glyceroyl phosphate <=> 3-Phospho-D-glycerate. ATP + 3-Phospho-D-glycerate <=> ADP + 3-Phospho-D-glyceroyl phosphate (R01512, EC 2.7.2.3). Catalysed by phosphoglycerate kinase: OE104_00535.
8) 3-Phospho-D-glycerate <=> 2-Phospho-D-glycerate. 2-Phospho-D-glycerate <=> 3-Phospho-D-glycerate (R01518, EC 5.4.2.11, 5.4.2.12). Catalysed by 2,3-bisphosphoglycerate-dependent phosphoglycerate mutase: OE104_10145; 2,3-bisphosphoglycerate-independent phosphoglycerate mutase: gpmI (OE104_00545).
9) 2-Phospho-D-glycerate <=> Phosphoenolpyruvate. 2-Phospho-D-glycerate <=> Phosphoenolpyruvate + H2O (R00658, EC 4.2.1.11). Catalysed by enolase 1/2/3: eno (OE104_00550).
10) Phosphoenolpyruvate <=> Pyruvate. ATP + Pyruvate <=> ADP + Phosphoenolpyruvate (R00200, EC 2.7.1.40). Catalysed by pyruvate kinase: pyk (OE104_02150).

Lysine biosynthesis, acetyl-DAP pathway, aspartate => lysine (module M00525, complete in this genome)
1) L-Aspartate <=> 4-Phospho-L-aspartate. ATP + L-Aspartate <=> ADP + 4-Phospho-L-aspartate (R00480, EC 2.7.2.4). Catalysed by aspartate kinase: OE104_02395, dapG (OE104_05470).
2) 4-Phospho-L-aspartate <=> L-Aspartate 4-semialdehyde. L-Aspartate 4-semialdehyde + Orthophosphate + NADP+ <=> 4-Phospho-L-aspartate + NADPH + H+ (R02291, EC 1.2.1.11). Catalysed by aspartate-semialdehyde dehydrogenase: asd (OE104_05465).
3) L-Aspartate 4-semialdehyde <=> (2S,4S)-4-Hydroxy-2,3,4,5-tetrahydrodipicolinate. L-Aspartate 4-semialdehyde + Pyruvate <=> (2S,4S)-4-Hydroxy-2,3,4,5-tetrahydrodipicolinate + H2O (R10147, EC 4.3.3.7). Catalysed by 4-hydroxy-tetrahydrodipicolinate synthase: dapA (OE104_05475), hpaI (OE104_06425).
4) (2S,4S)-4-Hydroxy-2,3,4,5-tetrahydrodipicolinate <=> 2,3,4,5-Tetrahydrodipicolinate. 2,3,4,5-Tetrahydrodipicolinate + NAD+ + H2O <=> (2S,4S)-4-Hydroxy-2,3,4,5-tetrahydrodipicolinate + NADH + H+ (R04198, EC 1.17.1.8). Catalysed by 4-hydroxy-tetrahydrodipicolinate reductase: dapB (OE104_04445). Alternatively: 2,3,4,5-Tetrahydrodipicolinate + NADP+ + H2O <=> (2S,4S)-4-Hydroxy-2,3,4,5-tetrahydrodipicolinate + NADPH + H+ (R04199, EC 1.17.1.8). Catalysed by 4-hydroxy-tetrahydrodipicolinate reductase: dapB.
5) 2,3,4,5-Tetrahydrodipicolinate <=> N-Acetyl-L-2-amino-6-oxopimelate. 2,3,4,5-Tetrahydrodipicolinate + Acetyl-CoA + H2O <=> N-Acetyl-L-2-amino-6-oxopimelate + CoA (R04364, EC 2.3.1.89). Catalysed by tetrahydrodipicolinate N-acetyltransferase: dapD (OE104_07400).
6) N-Acetyl-L-2-amino-6-oxopimelate <=> N6-Acetyl-LL-2,6-diaminoheptanedioate. Reaction R04467.
7) N6-Acetyl-LL-2,6-diaminoheptanedioate <=> LL-2,6-Diaminoheptanedioate. N6-Acetyl-LL-2,6-diaminoheptanedioate + H2O <=> Acetate + LL-2,6-Diaminoheptanedioate (R02733, EC 3.5.1.47). Catalysed by N-acetyldiaminopimelate deacetylase: OE104_07395.
8) LL-2,6-Diaminoheptanedioate <=> meso-2,6-Diaminoheptanedioate (R02735, EC 5.1.1.7). Catalysed by diaminopimelate epimerase: dapF (OE104_07025).
9) meso-2,6-Diaminoheptanedioate <=> L-Lysine. meso-2,6-Diaminoheptanedioate <=> L-Lysine + CO2 (R00451, EC 4.1.1.20). Catalysed by diaminopimelate decarboxylase: lysA (OE104_04090).

Gluconeogenesis, oxaloacetate => fructose-6P (module M00003, complete in this genome)
1) Oxaloacetate <=> Phosphoenolpyruvate. ATP + Oxaloacetate <=> ADP + Phosphoenolpyruvate + CO2 (R00341, EC 4.1.1.49). Catalysed by phosphoenolpyruvate carboxykinase (ATP): pckA (OE104_01565).
2) Phosphoenolpyruvate <=> 2-Phospho-D-glycerate. Reaction R00658 (eno), as in step 9 of module M00001.
3) 2-Phospho-D-glycerate <=> 3-Phospho-D-glycerate. Reaction R01518 (OE104_10145, gpmI), as in step 8 of module M00001.
4) 3-Phospho-D-glycerate <=> 3-Phospho-D-glyceroyl phosphate. Reaction R01512 (OE104_00535), as in step 7 of module M00001.
5) 3-Phospho-D-glyceroyl phosphate <=> D-Glyceraldehyde 3-phosphate. Reaction R01061 (gap), as in step 6 of module M00001.
6) D-Glyceraldehyde 3-phosphate <=> Glycerone phosphate. Reaction R01015 (tpiA), as in step 5 of module M00001.
7) Glycerone phosphate + D-Glyceraldehyde 3-phosphate <=> D-Fructose 1,6-bisphosphate. Reaction R01068 (OE104_14150), as in step 4 of module M00001.
8) D-Fructose 1,6-bisphosphate <=> D-Fructose 6-phosphate. D-Fructose 1,6-bisphosphate + H2O <=> D-Fructose 6-phosphate + Orthophosphate (R00762, EC 3.1.3.11). Catalysed by fructose-1,6-bisphosphatase II: glpX (OE104_14165).

Shikimate pathway, phosphoenolpyruvate + erythrose-4P => chorismate (module M00022, complete in this genome)
1) Phosphoenolpyruvate + D-Erythrose 4-phosphate <=> 2-Dehydro-3-deoxy-D-arabino-heptonate 7-phosphate. Phosphoenolpyruvate + D-Erythrose 4-phosphate + H2O <=> 2-Dehydro-3-deoxy-D-arabino-heptonate 7-phosphate + Orthophosphate (R01826, EC 2.5.1.54). Catalysed by 3-deoxy-7-phosphoheptulonate synthase / chorismate mutase: OE104_01795.
2) 2-Dehydro-3-deoxy-D-arabino-heptonate 7-phosphate <=> 3-Dehydroquinate. 2-Dehydro-3-deoxy-D-arabino-heptonate 7-phosphate <=> 3-Dehydroquinate + Orthophosphate (R03083, EC 4.2.3.4). Catalysed by 3-dehydroquinate synthase: aroB (OE104_04375).
3) 3-Dehydroquinate <=> 3-Dehydroshikimate. 3-Dehydroquinate <=> 3-Dehydroshikimate + H2O (R03084, EC 4.2.1.10). Catalysed by 3-dehydroquinate dehydratase I: aroD (OE104_09285).
4) 3-Dehydroshikimate <=> Shikimate. Shikimate + NADP+ <=> 3-Dehydroshikimate + NADPH + H+ (R02413, EC 1.1.1.25). Catalysed by shikimate dehydrogenase: aroE (OE104_03170).
5) Shikimate <=> Shikimate 3-phosphate. Reaction R02412.
6) Shikimate 3-phosphate <=> 5-O-(1-Carboxyvinyl)-3-phosphoshikimate. Phosphoenolpyruvate + Shikimate 3-phosphate <=> Orthophosphate + 5-O-(1-Carboxyvinyl)-3-phosphoshikimate (R03460, EC 2.5.1.19). Catalysed by 3-phosphoshikimate 1-carboxyvinyltransferase: aroA (OE104_04380).
7) 5-O-(1-Carboxyvinyl)-3-phosphoshikimate <=> Chorismate. 5-O-(1-Carboxyvinyl)-3-phosphoshikimate <=> Chorismate + Orthophosphate (R01714, EC 4.2.3.5). Catalysed by chorismate synthase: aroC (OE104_04370).

Menaquinone biosynthesis, chorismate (+ polyprenyl-PP) => menaquinol (module M00116, complete in this genome)
1) Chorismate <=> Isochorismate. Reaction R01717.
2) Isochorismate <=> 2-Succinyl-5-enolpyruvyl-6-hydroxy-3-cyclohexene-1-carboxylate. Isochorismate + 2-Oxoglutarate <=> 2-Succinyl-5-enolpyruvyl-6-hydroxy-3-cyclohexene-1-carboxylate + CO2 (R08165, EC 2.2.1.9). Catalysed by 2-succinyl-5-enolpyruvyl-6-hydroxy-3-cyclohexene-1-carboxylate synthase: menD (OE104_01465).
3) 2-Succinyl-5-enolpyruvyl-6-hydroxy-3-cyclohexene-1-carboxylate <=> (1R,6R)-6-Hydroxy-2-succinylcyclohexa-2,4-diene-1-carboxylate. 2-Succinyl-5-enolpyruvyl-6-hydroxy-3-cyclohexene-1-carboxylate <=> (1R,6R)-6-Hydroxy-2-succinylcyclohexa-2,4-diene-1-carboxylate + Pyruvate (R08166, EC 4.2.99.20). Catalysed by 2-succinyl-6-hydroxy-2,4-cyclohexadiene-1-carboxylate synthase: menH (OE104_01470).
4) (1R,6R)-6-Hydroxy-2-succinylcyclohexa-2,4-diene-1-carboxylate <=> 2-Succinylbenzoate. 2-Succinylbenzoate + H2O <=> (1R,6R)-6-Hydroxy-2-succinylcyclohexa-2,4-diene-1-carboxylate (R04031, EC 4.2.1.113). Catalysed by o-succinylbenzoate synthase: menC (OE104_06135).
5) 2-Succinylbenzoate <=> 2-Succinylbenzoyl-CoA. ATP + 2-Succinylbenzoate + CoA <=> AMP + Diphosphate + 2-Succinylbenzoyl-CoA (R04030, EC 6.2.1.26). Catalysed by o-succinylbenzoate---CoA ligase: OE104_01480.
6) 2-Succinylbenzoyl-CoA <=> 1,4-Dihydroxy-2-naphthoyl-CoA. 2-Succinylbenzoyl-CoA <=> 1,4-Dihydroxy-2-naphthoyl-CoA + H2O (R07263, EC 4.1.3.36). Catalysed by naphthoate synthase: menB (OE104_01475).
7) 1,4-Dihydroxy-2-naphthoyl-CoA <=> 1,4-Dihydroxy-2-naphthoate. Reaction R07262.
8) 1,4-Dihydroxy-2-naphthoate + all-trans-Polyprenyl diphosphate <=> Demethylmenaquinol. Reaction R10757.
9) Demethylmenaquinol <=> Menaquinol. Demethylmenaquinol + S-Adenosyl-L-methionine <=> Menaquinol + S-Adenosyl-L-homocysteine (R09736, EC 2.1.1.163). Catalysed by demethylmenaquinone methyltransferase / 2-methoxy-6-polyprenyl-1,4-benzoquinol methylase: OE104_04350.

Threonine biosynthesis, aspartate => homoserine => threonine (module M00018, complete in this genome)
1) L-Aspartate <=> 4-Phospho-L-aspartate. Reaction R00480 (OE104_02395, dapG), as in step 1 of module M00525.
2) 4-Phospho-L-aspartate <=> L-Aspartate 4-semialdehyde. Reaction R02291 (asd), as in step 2 of module M00525.
3) L-Aspartate 4-semialdehyde <=> L-Homoserine. L-Homoserine + NAD+ <=> L-Aspartate 4-semialdehyde + NADH + H+ (R01773, EC 1.1.1.3). Catalysed by homoserine dehydrogenase: OE104_14775. Alternatively: L-Homoserine + NADP+ <=> L-Aspartate 4-semialdehyde + NADPH + H+ (R01775, EC 1.1.1.3). Catalysed by homoserine dehydrogenase: OE104_14775.
4) L-Homoserine <=> O-Phospho-L-homoserine. ATP + L-Homoserine <=> ADP + O-Phospho-L-homoserine (R01771, EC 2.7.1.39). Catalysed by homoserine kinase: thrB (OE104_14785).
5) O-Phospho-L-homoserine <=> L-Threonine. O-Phospho-L-homoserine + H2O <=> L-Threonine + Orthophosphate (R01466, EC 4.2.3.1). Catalysed by threonine synthase: thrC (OE104_14780).

UDP-MurNAc biosynthesis, Fru-6P => UDP-MurNAc (module M00995, complete in this genome)
1) D-Fructose 6-phosphate <=> D-Glucosamine 6-phosphate. L-Glutamine + D-Fructose 6-phosphate <=> L-Glutamate + D-Glucosamine 6-phosphate (R00768, EC 2.6.1.16). Catalysed by glutamine---fructose-6-phosphate transaminase (isomerizing): glmS (OE104_12550).
2) D-Glucosamine 6-phosphate <=> alpha-D-Glucosamine 1-phosphate. alpha-D-Glucosamine 1-phosphate <=> D-Glucosamine 6-phosphate (R02060, EC 5.4.2.10). Catalysed by phosphoglucosamine mutase: glmM (OE104_12555).
3) alpha-D-Glucosamine 1-phosphate <=> N-Acetyl-alpha-D-glucosamine 1-phosphate. Acetyl-CoA + alpha-D-Glucosamine 1-phosphate <=> CoA + N-Acetyl-alpha-D-glucosamine 1-phosphate (R05332, EC 2.3.1.157). Catalysed by bifunctional UDP-N-acetylglucosamine pyrophosphorylase / glucosamine-1-phosphate N-acetyltransferase: glmU (OE104_13255).
4) N-Acetyl-alpha-D-glucosamine 1-phosphate <=> UDP-N-acetyl-alpha-D-glucosamine. UTP + N-Acetyl-alpha-D-glucosamine 1-phosphate <=> Diphosphate + UDP-N-acetyl-alpha-D-glucosamine (R00416, EC 2.7.7.23). Catalysed by bifunctional UDP-N-acetylglucosamine pyrophosphorylase / glucosamine-1-phosphate N-acetyltransferase: glmU.
5) UDP-N-acetyl-alpha-D-glucosamine <=> UDP-N-acetyl-3-(1-carboxyvinyl)-D-glucosamine. Reaction R00660.
6) UDP-N-acetyl-3-(1-carboxyvinyl)-D-glucosamine <=> UDP-N-acetylmuramate. UDP-N-acetylmuramate + NAD+ <=> UDP-N-acetyl-3-(1-carboxyvinyl)-D-glucosamine + NADH + H+ (R03191, EC 1.3.1.98). Catalysed by UDP-N-acetylmuramate dehydrogenase: murB (OE104_12120). Alternatively: UDP-N-acetylmuramate + NADP+ <=> UDP-N-acetyl-3-(1-carboxyvinyl)-D-glucosamine + NADPH + H+ (R03192, EC 1.3.1.98). Catalysed by UDP-N-acetylmuramate dehydrogenase: murB.

Guanine ribonucleotide biosynthesis, IMP => GDP,GTP (module M00050, complete in this genome)
1) IMP <=> Xanthosine 5'-phosphate. IMP + NAD+ + H2O <=> Xanthosine 5'-phosphate + NADH + H+ (R01130, EC 1.1.1.205). Catalysed by IMP dehydrogenase: guaB (OE104_13490).
2) Xanthosine 5'-phosphate <=> GMP. ATP + Xanthosine 5'-phosphate + Ammonia <=> AMP + Diphosphate + GMP (R01230, EC 6.3.5.2). Catalysed by GMP synthase (glutamine-hydrolysing): guaA (OE104_11570). Alternatively: ATP + Xanthosine 5'-phosphate + L-Glutamine + H2O <=> AMP + Diphosphate + GMP + L-Glutamate (R01231, EC 6.3.5.2). Catalysed by GMP synthase (glutamine-hydrolysing): guaA.
3) GMP <=> GDP. ATP + GMP <=> ADP + GDP (R00332, EC 2.7.4.8). Catalysed by guanylate kinase: gmk (OE104_04885).
4) GDP <=> GTP. ATP + GDP <=> ADP + GTP (R00330, EC 2.7.4.6). Catalysed by nucleoside-diphosphate kinase: ndk (OE104_04360).

Pentose phosphate pathway, non-oxidative phase, fructose-6P => ribose-5P (module M00007, complete in this genome)
1) D-Fructose 6-phosphate + D-Glyceraldehyde 3-phosphate <=> D-Erythrose 4-phosphate + D-Xylulose 5-phosphate (R01067, EC 2.2.1.1). Catalysed by transketolase: tkt (OE104_05950).
2) D-Erythrose 4-phosphate + D-Fructose 6-phosphate <=> Sedoheptulose 7-phosphate + D-Glyceraldehyde 3-phosphate. Sedoheptulose 7-phosphate + D-Glyceraldehyde 3-phosphate <=> D-Erythrose 4-phosphate + D-Fructose 6-phosphate (R08575, EC 2.2.1.2). Catalysed by transaldolase: fsa (OE104_14155).
3) Sedoheptulose 7-phosphate + D-Glyceraldehyde 3-phosphate <=> D-Ribose 5-phosphate + D-Xylulose 5-phosphate (R01641, EC 2.2.1.1). Catalysed by transketolase: tkt.
4) D-Xylulose 5-phosphate <=> D-Ribulose 5-phosphate. D-Ribulose 5-phosphate <=> D-Xylulose 5-phosphate (R01529, EC 5.1.3.1). Catalysed by ribulose-phosphate 3-epimerase: rpe (OE104_04930).
5) D-Ribulose 5-phosphate <=> D-Ribose 5-phosphate. D-Ribose 5-phosphate <=> D-Ribulose 5-phosphate (R01056, EC 5.3.1.6). Catalysed by ribose 5-phosphate isomerase B: rpiB (OE104_14220).

Histidine degradation, histidine => N-formiminoglutamate => glutamate (module M00045, complete in this genome)
1) L-Histidine <=> Urocanate. L-Histidine <=> Urocanate + Ammonia (R01168, EC 4.3.1.3). Catalysed by histidine ammonia-lyase: hutH (OE104_01140).
2) Urocanate <=> 4-Imidazolone-5-propanoate. 4-Imidazolone-5-propanoate <=> Urocanate + H2O (R02914, EC 4.2.1.49). Catalysed by urocanate hydratase: hutU (OE104_07895).
3) 4-Imidazolone-5-propanoate <=> N-Formimino-L-glutamate. 4-Imidazolone-5-propanoate + H2O <=> N-Formimino-L-glutamate (R02288, EC 3.5.2.7). Catalysed by imidazolonepropionase: hutI (OE104_07900).
4) N-Formimino-L-glutamate <=> N-Formyl-L-glutamate. Reaction R02286.
5) N-Formyl-L-glutamate <=> L-Glutamate. Reaction R00525.
- Alternative to steps 4-5: N-Formimino-L-glutamate <=> L-Glutamate. N-Formimino-L-glutamate + H2O <=> L-Glutamate + Formamide (R02285, EC 3.5.3.8). Catalysed by formiminoglutamase: hutG (OE104_07890).

Coenzyme A biosynthesis, pantothenate => CoA (module M00120, complete in this genome)
1) Pantothenate <=> D-4'-Phosphopantothenate. Reaction R03018.
2) D-4'-Phosphopantothenate <=> (R)-4'-Phosphopantothenoyl-L-cysteine. CTP + D-4'-Phosphopantothenate + L-Cysteine <=> CMP + Diphosphate + (R)-4'-Phosphopantothenoyl-L-cysteine (R04231, EC 6.3.2.5). Catalysed by phosphopantothenoylcysteine decarboxylase / phosphopantothenate---cysteine ligase: coaBC (OE104_04895).
3) (R)-4'-Phosphopantothenoyl-L-cysteine <=> Pantetheine 4'-phosphate. (R)-4'-Phosphopantothenoyl-L-cysteine <=> Pantetheine 4'-phosphate + CO2 (R03269, EC 4.1.1.36). Catalysed by phosphopantothenoylcysteine decarboxylase / phosphopantothenate---cysteine ligase: coaBC.
4) Pantetheine 4'-phosphate <=> Dephospho-CoA. ATP + Pantetheine 4'-phosphate <=> Diphosphate + Dephospho-CoA (R03035, EC 2.7.7.3). Catalysed by pantetheine-phosphate adenylyltransferase: coaD (OE104_04650).
5) Dephospho-CoA <=> CoA. ATP + Dephospho-CoA <=> ADP + CoA (R00130, EC 2.7.1.24). Catalysed by dephospho-CoA kinase: coaE (OE104_02210).

Glycine cleavage system (module M00621, complete in this genome)
1) Glycine + Lipoylprotein <=> [Protein]-S8-aminomethyldihydrolipoyllysine + CO2 (R03425, EC 1.4.4.2). Catalysed by glycine cleavage system P protein (glycine dehydrogenase) subunit 1: gcvPA (OE104_03670); glycine cleavage system P protein (glycine dehydrogenase) subunit 2: gcvPB (OE104_03675).
2) [Protein]-S8-aminomethyldihydrolipoyllysine + Tetrahydrofolate <=> Dihydrolipoylprotein + 5,10-Methylenetetrahydrofolate + Ammonia (R04125, EC 2.1.2.10). Catalysed by glycine cleavage system T protein (aminomethyltransferase): gcvT (OE104_03665).
3) Dihydrolipoylprotein <=> Lipoylprotein. Dihydrolipoylprotein + NAD+ <=> Lipoylprotein + NADH + H+ (R03815, EC 1.8.1.4). Catalysed by dihydrolipoyl dehydrogenase: lpdA.
4) From the substrate of step 2: Glycine + Tetrahydrofolate <=> Ammonia + 5,10-Methylenetetrahydrofolate. Glycine + Tetrahydrofolate + NAD+ <=> 5,10-Methylenetetrahydrofolate + Ammonia + CO2 + NADH + H+ (R01221, EC 1.4.1.27). Catalysed by glycine cleavage system P protein (glycine dehydrogenase) subunit 1: gcvPA; glycine cleavage system P protein (glycine dehydrogenase) subunit 2: gcvPB; dihydrolipoyl dehydrogenase: lpdA; glycine cleavage system T protein (aminomethyltransferase): gcvT; glycine cleavage system H protein: gcvH (OE104_00700).

Galactose degradation, Leloir pathway, galactose => alpha-D-glucose-1P (module M00632, complete in this genome)
1) D-Galactose <=> alpha-D-Galactose (R10619, EC 5.1.3.3). Catalysed by aldose 1-epimerase: OE104_11945.
